De Novo Triacylglycerol Biosynthesis TG(20:0/20:4(8Z,11Z,14Z,17Z)/22:6(4Z,7Z,10Z,13Z,16Z,19Z)) (SMP0091551, PW092572)

Organism: Rattus norvegicus
Category: Metabolite Pathway / Metabolic
Propagated by homology from SMP0019408

Description:
A triglyceride (TG, triacylglycerol, TAG, or triacylglyceride) is an ester derived from glycerol and three fatty acids. Triglycerides are the main constituents of body fat in humans and other animals, as well as vegetable fat. They are also present in the blood to enable the bidirectional transference of adipose fat and blood glucose from the liver, and are a major component of human skin oils (Wikipedia). De novo biosynthesis of triglycerides is also known as the phosphatidic acid pathway, and it is mainly associated with the liver and adipose tissue. All membrane-localized enzymes are coloured dark green in the image. First, dihydroxyacetone phosphate (or glycerone phosphate) from glycolysis is used by the cytosolic enzyme glycerol-3-phosphate dehydrogenase [NAD(+)] to synthesize sn-glycerol 3-phosphate. Second, the mitochondrial outer membrane enzyme glycerol-3-phosphate acyltransferase esterifies an acyl-group to the sn-1 position of sn-glycerol 3-phosphate to form 1-acyl-sn-glycerol 3-phosphate (lysophosphatidic acid or LPA). The next three steps are localized to the endoplasmic reticulum membrane. The enzyme 1-acyl-sn-glycerol-3-phosphate acyltransferase converts LPA into phosphatidic acid (1,2-diacyl-sn-glycerol 3-phosphate) by esterifying an acyl-group to the sn-2 position of the glycerol backbone. Next, magnesium-dependent phosphatidate phosphatase catalyzes the conversion of phosphatidic acid into diacylglycerol. Last, the enzyme diacylglycerol O-acyltransferase synthesizes triacylglycerol from diacylglycerol and a fatty acyl-CoA.

Reactions:
1. NADH + Dihydroxyacetone phosphate + Hydrogen Ion => NAD + Glycerol 3-phosphate; catalyst: Glycerol-3-phosphate dehydrogenase [NAD(+)], cytoplasmic (Gpd1l)
2. Eicosanoyl-CoA + Glycerol 3-phosphate => Coenzyme A + LPA(20:0/0:0); catalyst: Glycerol-3-phosphate acyltransferase 2, mitochondrial (Gpat2)
3. Transport: LPA(20:0/0:0) [Mitochondrial Outer Membrane] => LPA(20:0/0:0) [Endoplasmic Reticulum Membrane]
4. LPA(20:0/0:0) + Eicosatetraenoyl-CoA => Coenzyme A + PA(20:0/20:4(8Z,11Z,14Z,17Z)); catalyst: 1-acylglycerol-3-phosphate O-acyltransferase 1
5. PA(20:0/20:4(8Z,11Z,14Z,17Z)) + Water => DG(20:0/20:4(8Z,11Z,14Z,17Z)/0:0) + Phosphate; catalyst: Lipin 2
6. Docosahexaenoyl-CoA + DG(20:0/20:4(8Z,11Z,14Z,17Z)/0:0) => Coenzyme A + TG(20:0/20:4(8Z,11Z,14Z,17Z)/22:6(4Z,7Z,10Z,13Z,16Z,19Z)); catalyst: Diacylglycerol O-acyltransferase (Dgat1)

Linked pathways:
Glycolysis via Dihydroxyacetone phosphate

Proteins:
Glycerol-3-phosphate dehydrogenase [NAD(+)] (Gpd1l, D3ZAP9); Glycerol-3-phosphate acyltransferase 2, mitochondrial (Gpat2, D3ZI76); 1-acylglycerol-3-phosphate O-acyltransferase 1; Lipin 2; Diacylglycerol O-acyltransferase 1 (Dgat1, Q9ERM3)

Metabolites:
Coenzyme A; DG(20:0/20:4(8Z,11Z,14Z,17Z)/0:0); Dihydroxyacetone phosphate; Docosahexaenoyl-CoA; Eicosanoyl-CoA; Eicosatetraenoyl-CoA; Glycerol 3-phosphate; Hydrogen Ion; LPA(20:0/0:0); NAD; NADH; PA(20:0/20:4(8Z,11Z,14Z,17Z)); Phosphate; TG(20:0/20:4(8Z,11Z,14Z,17Z)/22:6(4Z,7Z,10Z,13Z,16Z,19Z)); Water

References:
PMID 15057822, PMID 22673903